Cardiolipin Biosynthesis CL(i-13:0/14:0/i-15:0/18:0) (SMP0231525, PW233268)

Organism: Homo sapiens
Category: Metabolite Pathway / Metabolic

Summary:
Cardiolipin (CL) is an important component of the inner mitochondrial membrane where it constitutes about 20% of the total lipid composition. It is essential for the optimal function of numerous enzymes that are involved in mitochondrial energy metabolism (Wikipedia). Cardiolipin biosynthesis occurs mainly in the mitochondria, but there also exists an alternative synthesis route for CDP-diacylglycerol that takes place in the endoplasmic reticulum. This second route may supplement this pathway. All membrane-localized enzymes are coloured dark green in the image. First, dihydroxyacetone phosphate (or glycerone phosphate) from glycolysis is used by the cytosolic enzyme glycerol-3-phosphate dehydrogenase [NAD(+)] to synthesize sn-glycerol 3-phosphate. Second, the mitochondrial outer membrane enzyme glycerol-3-phosphate acyltransferase esterifies an acyl-group to the sn-1 position of sn-glycerol 3-phosphate to form 1-acyl-sn-glycerol 3-phosphate (lysophosphatidic acid or LPA). Third, the enzyme 1-acyl-sn-glycerol-3-phosphate acyltransferase converts LPA into phosphatidic acid (PA or 1,2-diacyl-sn-glycerol 3-phosphate) by esterifying an acyl-group to the sn-2 position of the glycerol backbone. PA is then transferred to the inner mitochondrial membrane to continue cardiolipin synthesis. Fourth, magnesium-dependent phosphatidate cytidylyltransferase catalyzes the conversion of PA into CDP-diacylglycerol. Fifth, CDP-diacylglycerol--glycerol-3-phosphate 3-phosphatidyltransferase synthesizes phosphatidylglycerophosphate (PGP). Sixth, phosphatidylglycerophosphatase and protein-tyrosine phosphatase dephosphorylates PGP to form phosphatidylglycerol (PG). Last, cardiolipin synthase catalyzes the synthesis of cardiolipin by transferring a phosphatidyl group from a second CDP-diacylglycerol to PG. It requires a divalent metal cation cofactor.

Reactions among these elements:
1. Dihydroxyacetone phosphate + NADH => Glycerol 3-phosphate + NAD; catalysed by Glycerol-3-phosphate dehydrogenase [NAD(+)], cytoplasmic (GPD1)
2. Isotridecanoyl-CoA + Glycerol 3-phosphate => Coenzyme A + LysoPA(i-13:0/0:0); catalysed by Glycerol-3-phosphate acyltransferase (GPAM)

Proteins:
Glycerol-3-phosphate dehydrogenase [NAD(+)], cytoplasmic (GPD1, P21695); 1-Acyl-sn-glycerol-3-phosphate acyltransferase epsilon (AGPAT5, Q9NUQ2); Phosphatidate cytidylyltransferase 2 (CDS2, O95674); CDP-diacylglycerol--glycerol-3-phosphate 3-phosphatidyltransferase, mitochondrial (PGS1, Q32NB8); Phosphatidylglycerophosphatase and protein-tyrosine phosphatase 1 (PTPMT1, Q8WUK0); Cardiolipin synthase (CRLS1, Q9UJA2); Glycerol-3-phosphate acyltransferase

Genes in the diagram:
GPAM

Metabolites:
Coenzyme A; Cytidine monophosphate; Cytidine triphosphate; Dihydroxyacetone phosphate; Glycerol 3-phosphate; Hydrogen Ion; Isotridecanoyl-CoA; LysoPA(i-13:0/0:0); NAD; NADH; PG(16:0/16:0); Phosphate; Pyrophosphate; Tetradecanoyl-CoA ; Water

References:
PMID 16678169, PMID 21173190, PMID 22409430, PMID 18238778, PMID 16460752, PMID 24549054, PMID 7772607, PMID 14702039, PMID 17974005